Penicillin and cephalosporin biosynthesis in Deinococcus deserti (strain VCD115 / DSM 17065 / LMG 22923)
Subsystem of Path2Models BMID000000140386, a genome-scale metabolic model of Deinococcus deserti (strain VCD115 / DSM 17065 / LMG 22923). It holds 2 reactions and 3 genes.
The model assigns no subsystems; reactions are grouped by the KEGG pathway of their KEGG reaction, so a group may be only a fragment of its pathway. Arrows are two-way because the pipeline did not curate directions.

- H2O + penicillin ⇌ 6-aminopenicillanic acid zwitterion + fatty acid anion in the intracellular. Penicillin amidohydrolase (EC 3.5.1.11), encoded by Deide_00280 or MetaCyc_GHOM_31_MONOMER. KEGG R02170.
- H2O + penicillin ⇌ penicilloic acid in the intracellular. Penicillin hydrolase (EC 3.5.2.6), encoded by Deide_20680. KEGG R06363.